One subsystem of Lactobacillus crispatus strain UMNLC23 (Tjmoutinho/Lactobacillus), a genome-scale metabolic model of Lactobacillus crispatus: 13 reactions and 11 genes.
The model file names no subsystems; reactions are grouped by the subsystem or pathway that their identifiers have in BiGG, VMH, KEGG or MetaCyc, so a group may be only a fragment of its pathway.

1. UTP:D-Tagatose 6-phosphate 1-phosphotransferase, EC 2.7.1.11
   UTP + D-Tagatose 6-phosphate <=> UDP + H+ + D-Tagatose 1,6-biphosphate  (cytosol)
   Genes: 47770__SBML_DOTYSBML_DOT__peg_._1065 or 47770__SBML_DOTYSBML_DOT__peg_._1066

2. CTP:D-Tagatose 6-phosphate 1-phosphotransferase, EC 2.7.1.11
   CTP + D-Tagatose 6-phosphate <=> H+ + CDP + D-Tagatose 1,6-biphosphate  (cytosol)
   Genes: 47770__SBML_DOTYSBML_DOT__peg_._1065 or 47770__SBML_DOTYSBML_DOT__peg_._1066

3. ATP:D-tagatose-6-phosphate 1-phosphotransferase, EC 2.7.1.11, 2.7.1.144, 2.7.1.56
   ATP + D-Tagatose 6-phosphate <=> ADP + H+ + D-Tagatose 1,6-biphosphate  (cytosol)
   Genes: 47770__SBML_DOTYSBML_DOT__peg_._67 or 47770__SBML_DOTYSBML_DOT__peg_._1858 or (47770__SBML_DOTYSBML_DOT__peg_._1065 or 47770__SBML_DOTYSBML_DOT__peg_._1066) or 47770__SBML_DOTYSBML_DOT__peg_._1499

4. ITP:D-Tagatose 6-phosphate 1-phosphotransferase, EC 2.7.1.11
   ITP + D-Tagatose 6-phosphate <=> H+ + IDP + D-Tagatose 1,6-biphosphate  (cytosol)
   Genes: 47770__SBML_DOTYSBML_DOT__peg_._1065 or 47770__SBML_DOTYSBML_DOT__peg_._1066

5. UDPglucose 4-epimerase, EC 5.1.3.2
   UDP-glucose <=> UDP-galactose  (cytosol)
   Genes: 47770__SBML_DOTYSBML_DOT__peg_._1505

6. UDP-D-galactopyranose furanomutase, EC 5.4.99.9
   UDP-galactose <=> UDP-D-galacto-1,4-furanose  (cytosol)
   Genes: 47770__SBML_DOTYSBML_DOT__peg_._18

7. UTP:alpha-D-galactose-1-phosphate uridylyltransferase, EC 2.7.7.10
   UTP + D-Galactose 1-phosphate <=> PPi + UDP-galactose  (cytosol)
   Genes: 47770__SBML_DOTYSBML_DOT__peg_._116 or 47770__SBML_DOTYSBML_DOT__peg_._1498

8. a-galactosidase (stachyose), EC 3.2.1.22
   H2O + Stachyose => Galactose + Melitose  (cytosol)
   Genes: 47770__SBML_DOTYSBML_DOT__peg_._1490

9. melibiose galactohydrolase, EC 3.2.1.22
   H2O + Melibiose <=> D-Glucose + Galactose  (cytosol)
   Genes: 47770__SBML_DOTYSBML_DOT__peg_._1490

10. ATP:D-galactose 1-phosphotransferase, EC 2.7.1.6
   ATP + Galactose <=> ADP + H+ + D-Galactose 1-phosphate  (cytosol)
   Genes: 47770__SBML_DOTYSBML_DOT__peg_._1499

11. Raffinose galactohydrolase, EC 3.2.1.22
   H2O + Melitose => Sucrose + Galactose  (cytosol)
   Genes: 47770__SBML_DOTYSBML_DOT__peg_._1490

12. sucrose glucohydrolase, EC 3.2.1.10, 3.2.1.20, 3.2.1.48
   H2O + Sucrose => D-Glucose + D-Fructose  (cytosol)
   Genes: 47770__SBML_DOTYSBML_DOT__peg_._1010

13. rxn03838, EC 3.2.1.22
   H2O + Manninotriose => Galactose + Melibiose  (cytosol)
   Genes: 47770__SBML_DOTYSBML_DOT__peg_._1490

Genes: 47770__SBML_DOTYSBML_DOT__peg_._1065, 47770__SBML_DOTYSBML_DOT__peg_._1066, 47770__SBML_DOTYSBML_DOT__peg_._67, 47770__SBML_DOTYSBML_DOT__peg_._1858, 47770__SBML_DOTYSBML_DOT__peg_._1499, 47770__SBML_DOTYSBML_DOT__peg_._1505, 47770__SBML_DOTYSBML_DOT__peg_._1010, 47770__SBML_DOTYSBML_DOT__peg_._18, 47770__SBML_DOTYSBML_DOT__peg_._1490, 47770__SBML_DOTYSBML_DOT__peg_._116, 47770__SBML_DOTYSBML_DOT__peg_._1498

Subsystem: Galactose metabolism